ViNE_precursor (diCenzo-GC/ViNE_Reconstruction): salvage pathways of pyrimidine ribonucleotides
Organism: an organism or community that the file does not name
55 reactions and 82 genes.

reaction | equation | compartment | EC | gene rule | PMID
Leave_CYTIDEAM2-RXN_C: cytidine deaminase | Leave_WATER + Leave_CYTIDINE <=> Leave_AMMONIA + Leave_URIDINE | C | - | Leave_MtrunA17Chr2g0302351 or Leave_MtrunA17Chr1g0190991 or Leave_MtrunA17Chr6g0488531 or Leave_MtrunA17Chr8g0389191 | -
Leave_URKI-RXN_C: GTP:uridine 5'-phosphotransferase | Leave_GTP + Leave_URIDINE => Leave_PROTON + Leave_GDP + Leave_UMP | C | - | Leave_MtrunA17Chr4g0043981 or Leave_MtrunA17Chr8g0368541 or Leave_MtrunA17Chr4g0037431 or Leave_MtrunA17Chr5g0421481 or Leave_MtrunA17Chr7g0225691 or Leave_MtrunA17Chr4g0061971 | -
Leave_CYTIDINEKIN-RXN_C: CYTIDINEKIN-RXN | Leave_GTP + Leave_CYTIDINE => Leave_PROTON + Leave_GDP + Leave_CMP | C | - | Leave_MtrunA17Chr4g0061971 or Leave_MtrunA17Chr4g0043981 or Leave_MtrunA17Chr4g0037431 | -
Leave_RXN-11832_C: (d)CMP kinase | Leave_ATP + Leave_CMP => Leave_ADP + Leave_CDP | C | - | Leave_MtrunA17Chr8g0337051 | -
Leave_RXN-11832_H: (d)CMP kinase | Leave_ATP + Leave_CMP => Leave_ADP + Leave_CDP | H | - | - | -
Root_CYTIDEAM2-RXN_C: cytidine deaminase | Root_WATER + Root_CYTIDINE <=> Root_AMMONIA + Root_URIDINE | C | - | Root_MtrunA17Chr2g0302351 or Root_MtrunA17Chr1g0190991 or Root_MtrunA17Chr6g0488531 or Root_MtrunA17Chr8g0389191 | -
Root_URKI-RXN_C: GTP:uridine 5'-phosphotransferase | Root_GTP + Root_URIDINE => Root_PROTON + Root_GDP + Root_UMP | C | - | Root_MtrunA17Chr4g0043981 or Root_MtrunA17Chr8g0368541 or Root_MtrunA17Chr4g0037431 or Root_MtrunA17Chr5g0421481 or Root_MtrunA17Chr7g0225691 or Root_MtrunA17Chr4g0061971 | -
Root_CYTIDINEKIN-RXN_C: CYTIDINEKIN-RXN | Root_GTP + Root_CYTIDINE => Root_PROTON + Root_GDP + Root_CMP | C | - | Root_MtrunA17Chr4g0061971 or Root_MtrunA17Chr4g0043981 or Root_MtrunA17Chr4g0037431 | -
Root_RXN-11832_C: (d)CMP kinase | Root_ATP + Root_CMP => Root_ADP + Root_CDP | C | - | Root_MtrunA17Chr8g0337051 | -
Root_RXN-11832_H: (d)CMP kinase | Root_ATP + Root_CMP => Root_ADP + Root_CDP | H | - | - | -
NoduleI_CYTDEAM-RXN_C: cytosine deaminase | NoduleI_WATER + NoduleI_CYTOSINE => NoduleI_URACIL + NoduleI_AMMONIA | C | - | - | -
NoduleI_CYTIDEAM2-RXN_C: cytidine deaminase | NoduleI_WATER + NoduleI_CYTIDINE <=> NoduleI_AMMONIA + NoduleI_URIDINE | C | - | NoduleI_MtrunA17Chr2g0302351 or NoduleI_MtrunA17Chr1g0190991 or NoduleI_MtrunA17Chr6g0488531 or NoduleI_MtrunA17Chr8g0389191 | -
NoduleI_URKI-RXN_C: GTP:uridine 5'-phosphotransferase | NoduleI_GTP + NoduleI_URIDINE => NoduleI_PROTON + NoduleI_GDP + NoduleI_UMP | C | - | NoduleI_MtrunA17Chr4g0043981 or NoduleI_MtrunA17Chr8g0368541 or NoduleI_MtrunA17Chr4g0037431 or NoduleI_MtrunA17Chr5g0421481 or NoduleI_MtrunA17Chr7g0225691 or NoduleI_MtrunA17Chr4g0061971 | -
NoduleI_URPHOS-RXN_C: uridine phosphorylase | NoduleI_Pi + NoduleI_URIDINE => NoduleI_URACIL + NoduleI_RIBOSE-1P | C | - | - | -
NoduleI_URACIL-PRIBOSYLTRANS-RXN_C: uracil phosphoribosyltransferase | NoduleI_URACIL + NoduleI_PRPP => NoduleI_PPI + NoduleI_UMP | C | - | NoduleI_MtrunA17Chr4g0008941 or NoduleI_MtrunA17Chr7g0225691 | -
NoduleI_CYTIDINEKIN-RXN_C: CYTIDINEKIN-RXN | NoduleI_GTP + NoduleI_CYTIDINE => NoduleI_PROTON + NoduleI_GDP + NoduleI_CMP | C | - | NoduleI_MtrunA17Chr4g0061971 or NoduleI_MtrunA17Chr4g0043981 or NoduleI_MtrunA17Chr4g0037431 | -
NoduleI_RXN-11832_C: (d)CMP kinase | NoduleI_ATP + NoduleI_CMP => NoduleI_ADP + NoduleI_CDP | C | - | NoduleI_MtrunA17Chr8g0337051 | -
NoduleI_RXN-11832_H: (d)CMP kinase | NoduleI_ATP + NoduleI_CMP => NoduleI_ADP + NoduleI_CDP | H | - | - | -
NoduleI_URKI-RXN_H: GTP:uridine 5'-phosphotransferase | NoduleI_GTP + NoduleI_URIDINE => NoduleI_PROTON + NoduleI_UMP + NoduleI_GDP | H | - | NoduleI_MtrunA17Chr4g0043981 or NoduleI_MtrunA17Chr8g0368541 or NoduleI_MtrunA17Chr4g0037431 or NoduleI_MtrunA17Chr5g0421481 or NoduleI_MtrunA17Chr7g0225691 | -
NoduleIId_CYTDEAM-RXN_C: cytosine deaminase | NoduleIId_WATER + NoduleIId_CYTOSINE => NoduleIId_URACIL + NoduleIId_AMMONIA | C | - | - | -
NoduleIId_CYTIDEAM2-RXN_C: cytidine deaminase | NoduleIId_WATER + NoduleIId_CYTIDINE <=> NoduleIId_AMMONIA + NoduleIId_URIDINE | C | - | NoduleIId_MtrunA17Chr2g0302351 or NoduleIId_MtrunA17Chr1g0190991 or NoduleIId_MtrunA17Chr6g0488531 or NoduleIId_MtrunA17Chr8g0389191 | -
NoduleIId_URKI-RXN_C: GTP:uridine 5'-phosphotransferase | NoduleIId_GTP + NoduleIId_URIDINE => NoduleIId_PROTON + NoduleIId_GDP + NoduleIId_UMP | C | - | NoduleIId_MtrunA17Chr4g0043981 or NoduleIId_MtrunA17Chr8g0368541 or NoduleIId_MtrunA17Chr4g0037431 or NoduleIId_MtrunA17Chr5g0421481 or NoduleIId_MtrunA17Chr7g0225691 or NoduleIId_MtrunA17Chr4g0061971 | -
NoduleIId_URPHOS-RXN_C: uridine phosphorylase | NoduleIId_Pi + NoduleIId_URIDINE => NoduleIId_URACIL + NoduleIId_RIBOSE-1P | C | - | - | -
NoduleIId_URACIL-PRIBOSYLTRANS-RXN_C: uracil phosphoribosyltransferase | NoduleIId_URACIL + NoduleIId_PRPP => NoduleIId_PPI + NoduleIId_UMP | C | - | NoduleIId_MtrunA17Chr4g0008941 or NoduleIId_MtrunA17Chr7g0225691 | -
NoduleIId_CYTIDINEKIN-RXN_C: CYTIDINEKIN-RXN | NoduleIId_GTP + NoduleIId_CYTIDINE => NoduleIId_PROTON + NoduleIId_GDP + NoduleIId_CMP | C | - | NoduleIId_MtrunA17Chr4g0061971 or NoduleIId_MtrunA17Chr4g0043981 or NoduleIId_MtrunA17Chr4g0037431 | -
NoduleIId_RXN-11832_C: (d)CMP kinase | NoduleIId_ATP + NoduleIId_CMP => NoduleIId_ADP + NoduleIId_CDP | C | - | NoduleIId_MtrunA17Chr8g0337051 | -
NoduleIId_RXN-11832_H: (d)CMP kinase | NoduleIId_ATP + NoduleIId_CMP => NoduleIId_ADP + NoduleIId_CDP | H | - | - | -
NoduleIId_URKI-RXN_H: GTP:uridine 5'-phosphotransferase | NoduleIId_GTP + NoduleIId_URIDINE => NoduleIId_PROTON + NoduleIId_UMP + NoduleIId_GDP | H | - | NoduleIId_MtrunA17Chr4g0043981 or NoduleIId_MtrunA17Chr8g0368541 or NoduleIId_MtrunA17Chr4g0037431 or NoduleIId_MtrunA17Chr5g0421481 or NoduleIId_MtrunA17Chr7g0225691 | -
NoduleIIp_CYTDEAM-RXN_C: cytosine deaminase | NoduleIIp_WATER + NoduleIIp_CYTOSINE => NoduleIIp_URACIL + NoduleIIp_AMMONIA | C | - | - | -
NoduleIIp_CYTIDEAM2-RXN_C: cytidine deaminase | NoduleIIp_WATER + NoduleIIp_CYTIDINE <=> NoduleIIp_AMMONIA + NoduleIIp_URIDINE | C | - | NoduleIIp_MtrunA17Chr2g0302351 or NoduleIIp_MtrunA17Chr1g0190991 or NoduleIIp_MtrunA17Chr6g0488531 or NoduleIIp_MtrunA17Chr8g0389191 | -
NoduleIIp_URKI-RXN_C: GTP:uridine 5'-phosphotransferase | NoduleIIp_GTP + NoduleIIp_URIDINE => NoduleIIp_PROTON + NoduleIIp_GDP + NoduleIIp_UMP | C | - | NoduleIIp_MtrunA17Chr4g0043981 or NoduleIIp_MtrunA17Chr8g0368541 or NoduleIIp_MtrunA17Chr4g0037431 or NoduleIIp_MtrunA17Chr5g0421481 or NoduleIIp_MtrunA17Chr7g0225691 or NoduleIIp_MtrunA17Chr4g0061971 | -
NoduleIIp_URPHOS-RXN_C: uridine phosphorylase | NoduleIIp_Pi + NoduleIIp_URIDINE => NoduleIIp_URACIL + NoduleIIp_RIBOSE-1P | C | - | - | -
NoduleIIp_URACIL-PRIBOSYLTRANS-RXN_C: uracil phosphoribosyltransferase | NoduleIIp_URACIL + NoduleIIp_PRPP => NoduleIIp_PPI + NoduleIIp_UMP | C | - | NoduleIIp_MtrunA17Chr4g0008941 or NoduleIIp_MtrunA17Chr7g0225691 | -
NoduleIIp_CYTIDINEKIN-RXN_C: CYTIDINEKIN-RXN | NoduleIIp_GTP + NoduleIIp_CYTIDINE => NoduleIIp_PROTON + NoduleIIp_GDP + NoduleIIp_CMP | C | - | NoduleIIp_MtrunA17Chr4g0061971 or NoduleIIp_MtrunA17Chr4g0043981 or NoduleIIp_MtrunA17Chr4g0037431 | -
NoduleIIp_RXN-11832_C: (d)CMP kinase | NoduleIIp_ATP + NoduleIIp_CMP => NoduleIIp_ADP + NoduleIIp_CDP | C | - | NoduleIIp_MtrunA17Chr8g0337051 | -
NoduleIIp_RXN-11832_H: (d)CMP kinase | NoduleIIp_ATP + NoduleIIp_CMP => NoduleIIp_ADP + NoduleIIp_CDP | H | - | - | -
NoduleIIp_URKI-RXN_H: GTP:uridine 5'-phosphotransferase | NoduleIIp_GTP + NoduleIIp_URIDINE => NoduleIIp_PROTON + NoduleIIp_UMP + NoduleIIp_GDP | H | - | NoduleIIp_MtrunA17Chr4g0043981 or NoduleIIp_MtrunA17Chr8g0368541 or NoduleIIp_MtrunA17Chr4g0037431 or NoduleIIp_MtrunA17Chr5g0421481 or NoduleIIp_MtrunA17Chr7g0225691 | -
NoduleIZ_CYTDEAM-RXN_C: cytosine deaminase | NoduleIZ_WATER + NoduleIZ_CYTOSINE => NoduleIZ_URACIL + NoduleIZ_AMMONIA | C | - | - | -
NoduleIZ_CYTIDEAM2-RXN_C: cytidine deaminase | NoduleIZ_WATER + NoduleIZ_CYTIDINE <=> NoduleIZ_AMMONIA + NoduleIZ_URIDINE | C | - | NoduleIZ_MtrunA17Chr2g0302351 or NoduleIZ_MtrunA17Chr1g0190991 or NoduleIZ_MtrunA17Chr6g0488531 or NoduleIZ_MtrunA17Chr8g0389191 | -
NoduleIZ_URKI-RXN_C: GTP:uridine 5'-phosphotransferase | NoduleIZ_GTP + NoduleIZ_URIDINE => NoduleIZ_PROTON + NoduleIZ_GDP + NoduleIZ_UMP | C | - | NoduleIZ_MtrunA17Chr4g0043981 or NoduleIZ_MtrunA17Chr8g0368541 or NoduleIZ_MtrunA17Chr4g0037431 or NoduleIZ_MtrunA17Chr5g0421481 or NoduleIZ_MtrunA17Chr7g0225691 or NoduleIZ_MtrunA17Chr4g0061971 | -
NoduleIZ_URPHOS-RXN_C: uridine phosphorylase | NoduleIZ_Pi + NoduleIZ_URIDINE => NoduleIZ_URACIL + NoduleIZ_RIBOSE-1P | C | - | - | -
NoduleIZ_URACIL-PRIBOSYLTRANS-RXN_C: uracil phosphoribosyltransferase | NoduleIZ_URACIL + NoduleIZ_PRPP => NoduleIZ_PPI + NoduleIZ_UMP | C | - | NoduleIZ_MtrunA17Chr4g0008941 or NoduleIZ_MtrunA17Chr7g0225691 | -
NoduleIZ_CYTIDINEKIN-RXN_C: CYTIDINEKIN-RXN | NoduleIZ_GTP + NoduleIZ_CYTIDINE => NoduleIZ_PROTON + NoduleIZ_GDP + NoduleIZ_CMP | C | - | NoduleIZ_MtrunA17Chr4g0061971 or NoduleIZ_MtrunA17Chr4g0043981 or NoduleIZ_MtrunA17Chr4g0037431 | -
NoduleIZ_RXN-11832_C: (d)CMP kinase | NoduleIZ_ATP + NoduleIZ_CMP => NoduleIZ_ADP + NoduleIZ_CDP | C | - | NoduleIZ_MtrunA17Chr8g0337051 | -
NoduleIZ_RXN-11832_H: (d)CMP kinase | NoduleIZ_ATP + NoduleIZ_CMP => NoduleIZ_ADP + NoduleIZ_CDP | H | - | - | -
NoduleIZ_URKI-RXN_H: GTP:uridine 5'-phosphotransferase | NoduleIZ_GTP + NoduleIZ_URIDINE => NoduleIZ_PROTON + NoduleIZ_UMP + NoduleIZ_GDP | H | - | NoduleIZ_MtrunA17Chr4g0043981 or NoduleIZ_MtrunA17Chr8g0368541 or NoduleIZ_MtrunA17Chr4g0037431 or NoduleIZ_MtrunA17Chr5g0421481 or NoduleIZ_MtrunA17Chr7g0225691 | -
NoduleIII_CYTDEAM-RXN_C: cytosine deaminase | NoduleIII_WATER + NoduleIII_CYTOSINE => NoduleIII_URACIL + NoduleIII_AMMONIA | C | - | - | -
NoduleIII_CYTIDEAM2-RXN_C: cytidine deaminase | NoduleIII_WATER + NoduleIII_CYTIDINE <=> NoduleIII_AMMONIA + NoduleIII_URIDINE | C | - | NoduleIII_MtrunA17Chr2g0302351 or NoduleIII_MtrunA17Chr1g0190991 or NoduleIII_MtrunA17Chr6g0488531 or NoduleIII_MtrunA17Chr8g0389191 | -
NoduleIII_URKI-RXN_C: GTP:uridine 5'-phosphotransferase | NoduleIII_GTP + NoduleIII_URIDINE => NoduleIII_PROTON + NoduleIII_GDP + NoduleIII_UMP | C | - | NoduleIII_MtrunA17Chr4g0043981 or NoduleIII_MtrunA17Chr8g0368541 or NoduleIII_MtrunA17Chr4g0037431 or NoduleIII_MtrunA17Chr5g0421481 or NoduleIII_MtrunA17Chr7g0225691 or NoduleIII_MtrunA17Chr4g0061971 | -
NoduleIII_URPHOS-RXN_C: uridine phosphorylase | NoduleIII_Pi + NoduleIII_URIDINE => NoduleIII_URACIL + NoduleIII_RIBOSE-1P | C | - | - | -
NoduleIII_URACIL-PRIBOSYLTRANS-RXN_C: uracil phosphoribosyltransferase | NoduleIII_URACIL + NoduleIII_PRPP => NoduleIII_PPI + NoduleIII_UMP | C | - | NoduleIII_MtrunA17Chr4g0008941 or NoduleIII_MtrunA17Chr7g0225691 | -
NoduleIII_CYTIDINEKIN-RXN_C: CYTIDINEKIN-RXN | NoduleIII_GTP + NoduleIII_CYTIDINE => NoduleIII_PROTON + NoduleIII_GDP + NoduleIII_CMP | C | - | NoduleIII_MtrunA17Chr4g0061971 or NoduleIII_MtrunA17Chr4g0043981 or NoduleIII_MtrunA17Chr4g0037431 | -
NoduleIII_RXN-11832_C: (d)CMP kinase | NoduleIII_ATP + NoduleIII_CMP => NoduleIII_ADP + NoduleIII_CDP | C | - | NoduleIII_MtrunA17Chr8g0337051 | -
NoduleIII_RXN-11832_H: (d)CMP kinase | NoduleIII_ATP + NoduleIII_CMP => NoduleIII_ADP + NoduleIII_CDP | H | - | - | -
NoduleIII_URKI-RXN_H: GTP:uridine 5'-phosphotransferase | NoduleIII_GTP + NoduleIII_URIDINE => NoduleIII_PROTON + NoduleIII_UMP + NoduleIII_GDP | H | - | NoduleIII_MtrunA17Chr4g0043981 or NoduleIII_MtrunA17Chr8g0368541 or NoduleIII_MtrunA17Chr4g0037431 or NoduleIII_MtrunA17Chr5g0421481 or NoduleIII_MtrunA17Chr7g0225691 | -

Genes: Leave_MtrunA17Chr2g0302351, Leave_MtrunA17Chr1g0190991, Leave_MtrunA17Chr6g0488531, Leave_MtrunA17Chr8g0389191, Leave_MtrunA17Chr4g0061971, Leave_MtrunA17Chr4g0043981, Leave_MtrunA17Chr4g0037431, Leave_MtrunA17Chr8g0337051, Leave_MtrunA17Chr8g0368541, Leave_MtrunA17Chr5g0421481, Leave_MtrunA17Chr7g0225691, Root_MtrunA17Chr2g0302351, Root_MtrunA17Chr1g0190991, Root_MtrunA17Chr6g0488531, Root_MtrunA17Chr8g0389191, Root_MtrunA17Chr4g0061971, Root_MtrunA17Chr4g0043981, Root_MtrunA17Chr4g0037431, Root_MtrunA17Chr8g0337051, Root_MtrunA17Chr8g0368541, Root_MtrunA17Chr5g0421481, Root_MtrunA17Chr7g0225691, NoduleI_MtrunA17Chr2g0302351, NoduleI_MtrunA17Chr1g0190991, NoduleI_MtrunA17Chr6g0488531, NoduleI_MtrunA17Chr8g0389191, NoduleI_MtrunA17Chr4g0061971, NoduleI_MtrunA17Chr4g0043981, NoduleI_MtrunA17Chr4g0037431, NoduleI_MtrunA17Chr8g0337051, NoduleI_MtrunA17Chr4g0008941, NoduleI_MtrunA17Chr7g0225691, NoduleI_MtrunA17Chr8g0368541, NoduleI_MtrunA17Chr5g0421481, NoduleIId_MtrunA17Chr2g0302351, NoduleIId_MtrunA17Chr1g0190991, NoduleIId_MtrunA17Chr6g0488531, NoduleIId_MtrunA17Chr8g0389191, NoduleIId_MtrunA17Chr4g0061971, NoduleIId_MtrunA17Chr4g0043981, NoduleIId_MtrunA17Chr4g0037431, NoduleIId_MtrunA17Chr8g0337051, NoduleIId_MtrunA17Chr4g0008941, NoduleIId_MtrunA17Chr7g0225691, NoduleIId_MtrunA17Chr8g0368541, NoduleIId_MtrunA17Chr5g0421481, NoduleIIp_MtrunA17Chr2g0302351, NoduleIIp_MtrunA17Chr1g0190991, NoduleIIp_MtrunA17Chr6g0488531, NoduleIIp_MtrunA17Chr8g0389191, NoduleIIp_MtrunA17Chr4g0061971, NoduleIIp_MtrunA17Chr4g0043981, NoduleIIp_MtrunA17Chr4g0037431, NoduleIIp_MtrunA17Chr8g0337051, NoduleIIp_MtrunA17Chr4g0008941, NoduleIIp_MtrunA17Chr7g0225691, NoduleIIp_MtrunA17Chr8g0368541, NoduleIIp_MtrunA17Chr5g0421481, NoduleIZ_MtrunA17Chr2g0302351, NoduleIZ_MtrunA17Chr1g0190991, NoduleIZ_MtrunA17Chr6g0488531, NoduleIZ_MtrunA17Chr8g0389191, NoduleIZ_MtrunA17Chr4g0061971, NoduleIZ_MtrunA17Chr4g0043981, NoduleIZ_MtrunA17Chr4g0037431, NoduleIZ_MtrunA17Chr8g0337051, NoduleIZ_MtrunA17Chr4g0008941, NoduleIZ_MtrunA17Chr7g0225691, NoduleIZ_MtrunA17Chr8g0368541, NoduleIZ_MtrunA17Chr5g0421481, NoduleIII_MtrunA17Chr2g0302351, NoduleIII_MtrunA17Chr1g0190991, NoduleIII_MtrunA17Chr6g0488531, NoduleIII_MtrunA17Chr8g0389191, NoduleIII_MtrunA17Chr4g0061971, NoduleIII_MtrunA17Chr4g0043981, NoduleIII_MtrunA17Chr4g0037431, NoduleIII_MtrunA17Chr8g0337051, NoduleIII_MtrunA17Chr4g0008941, NoduleIII_MtrunA17Chr7g0225691, NoduleIII_MtrunA17Chr8g0368541, NoduleIII_MtrunA17Chr5g0421481